One subsystem of AGORA2 Escherichia coli PA14, a genome-scale metabolic model of Escherichia coli PA14, version 2.01: 3 reactions and 1 gene.

1. a-galactosidase (melibiose), EC 3.2.1.22
   H2O + Melibiose -> D-Galactose + D-glucose  (cytosol)
   Genes: ECPA14_RS27885

2. a-galactosidase (stachyose), EC 3.2.1.22
   H2O + Stachyose <-> D-Galactose + Raffinose  (cytosol)
   Genes: ECPA14_RS27885

3. Raffinose galactohydrolase, EC 3.2.1.22
   H2O + Raffinose -> D-Galactose + Sucrose  (cytosol)
   Genes: ECPA14_RS27885

Subsystem: Plant polysaccharide degradation